Lactobacillus helveticus CIRM-BIA 951 (Tjmoutinho/Lactobacillus): Amino sugar and nucleotide sugar metabolism
Organism: Lactobacillus helveticus
12 reactions and 10 genes.
The model file names no subsystems; reactions are grouped by the subsystem or pathway that their identifiers have in BiGG, VMH, KEGG or MetaCyc, so a group may be only a fragment of its pathway.

1. CDP-3,6-dideoxy-D-glucose 2-epimerase (rxn02975_c), EC 5.1.3.10
   CDPparatose <=> CDPtyvelose  (cytosol)
   Genes: 1226334_._3_._peg_._438

2. N-Acetyl-D-glucosamine-6-phosphate amidohydrolase (rxn01484_c), EC 3.5.1.25
   H2O + N-Acetyl-D-glucosamine 6-phosphate <=> Acetate + D-Glucosamine phosphate  (cytosol)
   Genes: 1226334_._3_._peg_._1561

3. D-glucosamine-6-phosphate aminohydrolase (ketol isomerizing) (rxn00552_c), EC 3.5.99.6
   H2O + D-Glucosamine phosphate => NH3 + D-fructose-6-phosphate  (cytosol)
   Genes: 1226334_._3_._peg_._489

4. D-Glucosamine 1-phosphate 1,6-phosphomutase (rxn01485_c), EC 5.4.2.10
   D-Glucosamine1-phosphate <=> D-Glucosamine phosphate  (cytosol)
   Genes: 1226334_._3_._peg_._647

5. UDP-N-acetylmuramate:NADP+ oxidoreductase (rxn02285_c), EC 1.1.1.158, 1.3.1.98
   NADP + UDP-MurNAc <=> NADPH + H+ + UDP-N-acetylglucosamine enolpyruvate  (cytosol)
   Genes: 1226334_._3_._peg_._640

6. Phosphoenolpyruvate:UDP-N-acetyl-D-glucosamine 1-carboxyvinyl-transferase (rxn00461_c), EC 2.5.1.7
   UDP-N-acetylglucosamine + Phosphoenolpyruvate <=> Phosphate + UDP-N-acetylglucosamine enolpyruvate  (cytosol)
   Genes: 1226334_._3_._peg_._570

7. Acetyl-CoA:D-glucosamine-1-phosphate N-acetyltransferase (rxn03638_c), EC 2.3.1.157
   Acetyl-CoA + D-Glucosamine1-phosphate => CoA + H+ + N-Acetyl-D-glucosamine1-phosphate  (cytosol)
   Genes: 1226334_._3_._peg_._558 and 1226334_._3_._peg_._558

8. UTP:N-acetyl-alpha-D-glucosamine-1-phosphate uridylyltransferase (rxn00293_c), EC 2.7.7.23
   UTP + N-Acetyl-D-glucosamine1-phosphate <=> PPi + UDP-N-acetylglucosamine  (cytosol)
   Genes: (1226334_._3_._peg_._558 and 1226334_._3_._peg_._558) or 1226334_._3_._peg_._120

9. UDP-N-acetyl-D-glucosamine 2-epimerase (rxn00292_c), EC 3.2.1.183, 5.1.3.14
   H2O + UDP-N-acetylglucosamine => UDP + N-Acetyl-D-mannosamine  (cytosol)
   Genes: 1226334_._3_._peg_._438

10. UDP-N-acetyl-D-glucosamine 4-epimerase (rxn00295_c), EC 5.1.3.2, 5.1.3.7
   UDP-N-acetylglucosamine <=> UDP-N-acetyl-D-galactosamine  (cytosol)
   Genes: 1226334_._3_._peg_._1805

11. UDP-N-acetyl-D-glucosamine 2-epimerase (rxn00297_c), EC 5.1.3.14
   UDP-N-acetylglucosamine <=> UDP-N-acetyl-D-mannosamine  (cytosol)
   Genes: 1226334_._3_._peg_._438

12. ATP:D-galacturonate 1-phosphotransferase (rxn01455_c), EC 2.7.1.44
   ATP + D-Galacturonate <=> ADP + H+ + D-Galacturonate 1-phosphate  (cytosol)
   Genes: 1226334_._3_._peg_._1345